One subsystem of AGORA 1.03 Escherichia sp. 1_1_43, a genome-scale metabolic model of Escherichia sp. 1_1_43: 7 reactions and 4 genes.

- dUTP + Water => dUMP + proton + Diphosphate in the cytosol. DUTP Diphosphatase (EC 3.6.1.-, 3.6.1.23, 3.6.1.9), encoded by 457400.3.peg.1705.
- dUMP + Water => Deoxyuridine + hydrogenphosphate in the cytosol. 5-Nucleotidase (dUMP) (EC 3.1.3.5, 3.1.3.89), encoded by 457400.3.peg.725.
- Water + UMP => hydrogenphosphate + Uridine in the cytosol. 5-Nucleotidase (UMP) (EC 3.1.3.5), no gene assigned.
- hydrogenphosphate + Uridine <=> alpha-D-Ribose 1-phosphate + uracil in the cytosol. Pyrimidine-Nucleoside Phosphorylase (Uracil) (EC 2.4.2.2, 2.4.2.3), encoded by 457400.3.peg.1897.
- CMP + Water => Cytidine + hydrogenphosphate in the cytosol. 5-Nucleotidase (CMP) (EC 3.1.3.5, 3.1.3.91), no gene assigned.
- dTMP + Water => hydrogenphosphate + Thymidine in the cytosol. 5-Nucleotidase (dTMP) (EC 3.1.3.35, 3.1.3.5, 3.1.3.89), no gene assigned.
- hydrogenphosphate + Thymidine <=> 2-Deoxy-D-ribose 1-phosphate + Thymine in the cytosol. Thymidine Phosphorylase (EC 2.4.2.2, 2.4.2.4), encoded by 457400.3.peg.58.

Genes: 457400.3.peg.1705, 457400.3.peg.725, 457400.3.peg.1897, 457400.3.peg.58

Subsystem: Pyrimidine catabolism